Sulfur metabolism - Bradyrhizobium sp. SK17
KEGG pathway brk00920
Organism: Bradyrhizobium sp. SK17 (Prokaryotes > Bacteria > Alphaproteobacteria > Bradyrhizobium)
Derived from the reference map by orthology, which does not show that the pathway is active here.
Class: Metabolism > Energy metabolism

[Cysteine biosynthesis, serine => cysteine (module M00021, complete in this genome)]
1. L-Serine => O-Acetyl-L-serine. L-Serine + Acetyl-CoA <=> O-Acetyl-L-serine + CoA (R00586, EC 2.3.1.30). Catalysed by serine O-acetyltransferase: CWS35_11535, CWS35_13070, cysE (CWS35_29910).
2. O-Acetyl-L-serine + Hydrogen sulfide => L-Cysteine. O-Acetyl-L-serine + Hydrogen sulfide <=> L-Cysteine + Acetate (R00897, EC 2.5.1.47). Catalysed by cysteine synthase: CWS35_20205, cysK (CWS35_24025), CWS35_25345, CWS35_33880.

[Assimilatory sulfate reduction, sulfate => H2S (module M00176, partly present)]
1. Sulfate <=> Adenylyl sulfate. ATP + Sulfate <=> Diphosphate + Adenylyl sulfate (R00529, EC 2.7.7.4). Catalysed by bifunctional enzyme CysN/CysC: cysC (CWS35_01960); sulfate adenylyltransferase subunit 2: CWS35_01955, CWS35_08205.
2. Adenylyl sulfate => 3'-Phosphoadenylyl sulfate. ATP + Adenylyl sulfate <=> ADP + 3'-Phosphoadenylyl sulfate (R00509, EC 2.7.1.25). Catalysed by bifunctional enzyme CysN/CysC: cysC.
3. 3'-Phosphoadenylyl sulfate => Sulfite. Thioredoxin + 3'-Phosphoadenylyl sulfate <=> Thioredoxin disulfide + Sulfite + Adenosine 3',5'-bisphosphate (R02021, EC 1.8.4.8). Catalysed by phosphoadenosine phosphosulfate reductase: CWS35_01930.
4. Sulfite <=> Hydrogen sulfide. Hydrogen sulfide + 3 NADP+ + 3 H2O <=> Sulfite + 3 NADPH + 3 H+ (R00858, EC 1.8.1.2). Catalysed by sulfite reductase (NADPH) hemoprotein beta-component: CWS35_01940.

[Dimethylsulfoniopropionate (DMSP) degradation, demethylation pathway, DMSP => methanethiol (module M00990, partly present)]
1. S,S-Dimethyl-beta-propiothetin => 3-(Methylthio)propanoate. Reaction R10333. No gene is listed for this step.
2. 3-(Methylthio)propanoate => 3-(Methylthio)propanoyl-CoA. ATP + 3-(Methylthio)propanoate + CoA <=> AMP + Diphosphate + 3-(Methylthio)propanoyl-CoA (R10820, EC 6.2.1.44). Catalysed by 3-(methylthio)propionyl---CoA ligase: CWS35_15340, CWS35_24780.
3. 3-(Methylthio)propanoyl-CoA => 3-(Methylthio)acryloyl-CoA. 3-(Methylthio)propanoyl-CoA + Acceptor <=> 3-(Methylthio)acryloyl-CoA + Reduced acceptor (R11130, EC 1.3.99.41). Catalysed by 3-(methylsulfanyl)propanoyl-CoA dehydrogenase: CWS35_02530, CWS35_15530.
4. 3-(Methylthio)acryloyl-CoA => Methanethiol + Acetaldehyde. 3-(Methylthio)acryloyl-CoA + 2 H2O <=> Acetaldehyde + Methanethiol + CoA + CO2 (R10936, EC 4.2.1.155). Catalysed by (methylthio)acryloyl-CoA hydratase: CWS35_02980.

[Further reactions]
* Thiosulfate => Tetrathionate. 2 Thiosulfate + 2 Ferricytochrome c <=> Tetrathionate + 2 Ferrocytochrome c (R00029, EC 1.8.2.2). Catalysed by thiosulfate dehydrogenase: CWS35_37720, CWS35_37865, CWS35_38180.
* Thiosulfate => Sulfate. Thiosulfate + 5 H2O + 8 Ferricytochrome c <=> 2 Sulfate + 8 Ferrocytochrome c + 10 H+ (R10151). Catalysed by L-cysteine S-thiosulfotransferase: soxA (CWS35_09090), soxA (CWS35_16995); L-cysteine S-thiosulfotransferase: soxX (CWS35_09105), soxX (CWS35_17010); S-sulfosulfanyl-L-cysteine sulfohydrolase: soxB (CWS35_09080), CWS35_37710, soxB (CWS35_37800), CWS35_37875; sulfane dehydrogenase subunit SoxC: soxC (CWS35_28110); sulfur-oxidizing protein SoxY: soxY (CWS35_09100), CWS35_17005, CWS35_30485, CWS35_32685; sulfur-oxidizing protein SoxZ: soxZ (CWS35_09095), soxZ (CWS35_17000); S-disulfanyl-L-cysteine oxidoreductase SoxD: CWS35_28105.
* Hydrogen sulfide => Sulfur. Hydrogen sulfide + 2 Ferricytochrome c <=> Sulfur + 2 Ferrocytochrome c + 2 H+ (R09499, EC 1.8.2.3). Catalysed by sulfide dehydrogenase [flavocytochrome c] flavoprotein chain: CWS35_17015.
* Sulfite => Sulfate. Sulfite + H2O + 2 Ferricytochrome c <=> Sulfate + 2 Ferrocytochrome c + 2 H+ (R00528, EC 1.8.2.1). Catalysed by sulfite dehydrogenase (cytochrome) subunit B: CWS35_35455, CWS35_38110; sulfite dehydrogenase (cytochrome) subunit A: CWS35_35450, CWS35_38115.
* O-Succinyl-L-homoserine + Hydrogen sulfide => Succinate + L-Homocysteine. O-Succinyl-L-homoserine + Hydrogen sulfide <=> L-Homocysteine + Succinate (R01288, EC 2.5.1.-). Catalysed by O-succinylhomoserine sulfhydrylase: CWS35_02850.
* Hydrogen sulfide => Polysulfide. n Hydrogen sulfide + n Quinone <=> Polysulfide + n Hydroquinone (R10152, EC 1.8.5.4). Catalysed by sulfide:quinone oxidoreductase: CWS35_37615.
* Methanethiol => Dimethyl sulfide. S-Adenosyl-L-methionine + Methanethiol <=> S-Adenosyl-L-homocysteine + Dimethyl sulfide (R11546, EC 2.1.1.334). Catalysed by methanethiol S-methyltransferase: CWS35_33705.
* Thiosulfate => Sulfite. Thiosulfate + Cyanide ion <=> Sulfite + Thiocyanate (R01931, EC 2.8.1.1). Catalysed by thiosulfate/3-mercaptopyruvate sulfurtransferase: CWS35_04545, CWS35_14610, CWS35_30695.
* L-Homoserine => O-Succinyl-L-homoserine. Succinyl-CoA + L-Homoserine <=> CoA + O-Succinyl-L-homoserine (R01777, EC 2.3.1.46). Catalysed by homoserine O-acetyltransferase/O-succinyltransferase: CWS35_05250, CWS35_08550, CWS35_11575, CWS35_12340, CWS35_14715, CWS35_19875; homoserine O-succinyltransferase/O-acetyltransferase: CWS35_04100.
* Alkanesulfonate => Sulfite. Alkanesulfonate + Reduced FMN + Oxygen <=> Aldehyde + FMN + Sulfite + H2O (R07210, EC 1.14.14.5). Catalysed by alkanesulfonate monooxygenase: CWS35_04795, ssuD (CWS35_12895), CWS35_13100, CWS35_16765.
* Dimethyl sulfone => Methanesulfonic acid. Dimethyl sulfone + 2 Reduced FMN + 2 Oxygen <=> Methanesulfonic acid + Formaldehyde + 2 FMN + 2 H2O (R10203, EC 1.14.14.35). Catalysed by dimethylsulfone monooxygenase: sfnG (CWS35_10545).
* Methanesulfonic acid => Sulfite. Methanesulfonic acid + Reduced FMN + Oxygen <=> FMN + Sulfite + H2O + Formaldehyde (R10206, EC 1.14.14.34, 1.14.14.5). Catalysed by alkanesulfonate monooxygenase: CWS35_04795, ssuD, CWS35_13100, CWS35_16765.

[Other genes on the map]
* CWS35_01925: sulfate ABC transporter substrate-binding protein [K23163]
* cysT (CWS35_01920): sulfate ABC transporter permease subunit CysT [K02046]
* cysW (CWS35_01915): sulfate ABC transporter permease subunit CysW [K02047]
* CWS35_01910: sulfate ABC transporter ATP-binding protein [K02045; EC 7.3.2.3]
* CWS35_04635: aliphatic sulfonates ABC transporter substrate-binding protein [K15553]
* CWS35_12885: sulfonate ABC transporter substrate-binding protein [K15553]
* CWS35_12890: sulfonate ABC transporter substrate-binding protein [K15553]
* CWS35_13085: sulfonate ABC transporter substrate-binding protein [K15553]
* CWS35_13600: ABC transporter substrate-binding protein [K15553]
* CWS35_16740: aliphatic sulfonate ABC transporter substrate-binding protein [K15553]
* CWS35_16745: ABC transporter substrate-binding protein [K15553]
* CWS35_16770: aliphatic sulfonates ABC transporter substrate-binding protein [K15553]
* CWS35_32845: sulfonate ABC transporter substrate-binding protein [K15553]
* CWS35_32995: ABC transporter substrate-binding protein [K15553]
* CWS35_04630: ABC transporter permease [K15554]
* CWS35_12900: ABC transporter permease [K15554]
* CWS35_13095: ABC transporter permease [K15554]
* CWS35_13610: ABC transporter permease [K15554]
* CWS35_16750: ABC transporter permease [K15554]
* CWS35_33030: ABC transporter permease [K15554]
* CWS35_04625: nitrate/sulfonate/bicarbonate ABC transporter ATP-binding protein [K15555; EC 7.6.2.14]
* CWS35_12905: aliphatic sulfonate ABC transporter ATP-binding protein [K15555; EC 7.6.2.14]
* CWS35_13090: sulfonate ABC transporter ATP-binding protein [K15555; EC 7.6.2.14]
* CWS35_13605: ABC transporter ATP-binding protein [K15555; EC 7.6.2.14]
* CWS35_16755: ABC transporter [K15555; EC 7.6.2.14]
* CWS35_33035: ABC transporter ATP-binding protein [K15555; EC 7.6.2.14]

[Modules complete in this genome]
* Cysteine biosynthesis, serine => cysteine (M00021)
* Sulfur oxidation, SOX system, thiosulfate => sulfate (M00595)
